# Cardiolipin Biosynthesis CL(20:3(11Z,14Z,17Z)/18:2(9Z,12Z)/18:0/20:3(11Z,14Z,17Z)) (SMP0242714)

Organism: Homo sapiens
Category: Metabolite Pathway / Metabolic

## Reactions among these elements
1. Dihydroxyacetone phosphate + NADH => Glycerol 3-phosphate + NAD; catalysed by Glycerol-3-phosphate dehydrogenase [NAD(+)], cytoplasmic (GPD1)

## Proteins
Glycerol-3-phosphate dehydrogenase [NAD(+)], cytoplasmic (GPD1, P21695); 1-Acyl-sn-glycerol-3-phosphate acyltransferase epsilon (AGPAT5, Q9NUQ2); Phosphatidate cytidylyltransferase 2 (CDS2, O95674); CDP-diacylglycerol--glycerol-3-phosphate 3-phosphatidyltransferase, mitochondrial (PGS1, Q32NB8); Phosphatidylglycerophosphatase and protein-tyrosine phosphatase 1 (PTPMT1, Q8WUK0); Cardiolipin synthase (CRLS1, Q9UJA2); Glycerol-3-phosphate acyltransferase

## Genes in the diagram
GPAM

## Metabolites
Coenzyme A; Cytidine monophosphate; Cytidine triphosphate; Dihydroxyacetone phosphate; Eicosatrienoyl-CoA; Glycerol 3-phosphate; Hydrogen Ion; Linoleoyl-CoA; NAD; NADH; PG(16:0/16:0); Phosphate; Pyrophosphate; Water

## Description
Cardiolipin (CL) is an important component of the inner mitochondrial membrane where it constitutes about 20% of the total lipid composition. It is essential for the optimal function of numerous enzymes that are involved in mitochondrial energy metabolism (Wikipedia). Cardiolipin biosynthesis occurs mainly in the mitochondria, but there also exists an alternative synthesis route for CDP-diacylglycerol that takes place in the endoplasmic reticulum. This second route may supplement this pathway. All membrane-localized enzymes are coloured dark green in the image. First, dihydroxyacetone phosphate (or glycerone phosphate) from glycolysis is used by the cytosolic enzyme glycerol-3-phosphate dehydrogenase [NAD(+)] to synthesize sn-glycerol 3-phosphate. Second, the mitochondrial outer membrane enzyme glycerol-3-phosphate acyltransferase esterifies an acyl-group to the sn-1 position of sn-glycerol 3-phosphate to form 1-acyl-sn-glycerol 3-phosphate (lysophosphatidic acid or LPA). Third, the enzyme 1-acyl-sn-glycerol-3-phosphate acyltransferase converts LPA into phosphatidic acid (PA or 1,2-diacyl-sn-glycerol 3-phosphate) by esterifying an acyl-group to the sn-2 position of the glycerol backbone. PA is then transferred to the inner mitochondrial membrane to continue cardiolipin synthesis. Fourth, magnesium-dependent phosphatidate cytidylyltransferase catalyzes the conversion of PA into CDP-diacylglycerol. Fifth, CDP-diacylglycerol--glycerol-3-phosphate 3-phosphatidyltransferase synthesizes phosphatidylglycerophosphate (PGP). Sixth, phosphatidylglycerophosphatase and protein-tyrosine phosphatase dephosphorylates PGP to form phosphatidylglycerol (PG). Last, cardiolipin synthase catalyzes the synthesis of cardiolipin by transferring a phosphatidyl group from a second CDP-diacylglycerol to PG. It requires a divalent metal cation cofactor.

## References
PMID 16678169, PMID 21173190, PMID 22409430, PMID 16460752, PMID 24549054, PMID 7772607, PMID 14702039, PMID 17974005